Degradation of aromatic compounds - Legionella pneumophila Lens (serogroup 1)
KEGG pathway lpf01220
Organism: Legionella pneumophila Lens (serogroup 1) (Prokaryotes > Bacteria > other Gammaproteobacteria > Legionella)
The steps and any description are KEGG's general ones. This genome's genes are matched to them by orthology.
Class: Pathway map

Reactions
  4-Hydroxy-2-oxopentanoate => Pyruvate + Acetaldehyde. Acetaldehyde + Pyruvate <=> 4-Hydroxy-2-oxopentanoate (R00750, EC 4.1.3.39). Catalysed by 4-hydroxy 2-oxovalerate aldolase: lpl2608.
  Phenol => 4-Hydroxybenzoate. 4-Hydroxybenzoate <=> Phenol + CO2 (R01238, EC 4.1.1.61). Catalysed by flavin prenyltransferase: lpl2796.
  1-Hydroxymethylnaphthalene => 1-Naphthaldehyde. 1-Hydroxymethylnaphthalene + NAD+ <=> 1-Naphthaldehyde + NADH + H+ (R06917, EC 1.1.1.1). Catalysed by alcohol dehydrogenase, propanol-preferring: lpl2413.
  (2-Naphthyl)methanol => 2-Naphthaldehyde. (2-Naphthyl)methanol + NAD+ <=> 2-Naphthaldehyde + NADH + H+ (R06927, EC 1.1.1.1). Catalysed by alcohol dehydrogenase, propanol-preferring: lpl2413.
